# Pentose and glucuronate interconversions - Helicobacter pylori SJM180
KEGG pathway hpm00040
Organism: Helicobacter pylori SJM180 (Prokaryotes > Bacteria > Campylobacterota > Helicobacter)
The steps and any description are KEGG's general ones. This genome's genes are matched to them by orthology.
Class: Metabolism > Carbohydrate metabolism

Reactions:
- D-Glucose 1-phosphate => UDP-glucose. UTP + D-Glucose 1-phosphate <=> Diphosphate + UDP-glucose (R00289, EC 2.7.7.9). Catalysed by UTP--glucose-1-phosphate uridylyltransferase: HPSJM_03290.
- D-Ribulose 5-phosphate <=> D-Xylulose 5-phosphate (R01529, EC 5.1.3.1). Catalysed by ribulose-phosphate 3-epimerase: HPSJM_07925.
- D-Ribulose 1-phosphate <=> Glycerone phosphate + Glycolaldehyde (R12696, EC 4.1.2.17). Catalysed by L-fuculose-phosphate aldolase: HPSJM_00625.
